A KEGG organism pathway
Organism: Enterobacter cloacae ECNIH4 (Prokaryotes > Bacteria > Enterobacteria > Enterobacter)
Derived from the reference map by orthology, which does not show that the pathway is active here.

Reaction sequence 1
(1) L-Aspartate => 4-Phospho-L-aspartate. ATP + L-Aspartate <=> ADP + 4-Phospho-L-aspartate (R00480, EC 2.7.2.4). Catalysed by aspartate kinase: ECNIH4_21560; bifunctional aspartokinase / homoserine dehydrogenase 1: thrA (ECNIH4_19505); bifunctional aspartokinase / homoserine dehydrogenase 2: metL (ECNIH4_22185).
(2) 4-Phospho-L-aspartate => L-Aspartate 4-semialdehyde. L-Aspartate 4-semialdehyde + Orthophosphate + NADP+ <=> 4-Phospho-L-aspartate + NADPH + H+ (R02291, EC 1.2.1.11). Catalysed by aspartate-semialdehyde dehydrogenase: ECNIH4_01755, ECNIH4_12580.
(3) L-Aspartate 4-semialdehyde <=> L-Homoserine. L-Homoserine + NAD+ <=> L-Aspartate 4-semialdehyde + NADH + H+ (R01773, EC 1.1.1.3). Catalysed by bifunctional aspartokinase / homoserine dehydrogenase 1: thrA; bifunctional aspartokinase / homoserine dehydrogenase 2: metL. Alternatively: L-Homoserine + NADP+ <=> L-Aspartate 4-semialdehyde + NADPH + H+ (R01775, EC 1.1.1.3). Catalysed by bifunctional aspartokinase / homoserine dehydrogenase 1: thrA; bifunctional aspartokinase / homoserine dehydrogenase 2: metL.
(4) L-Homoserine => O-Phospho-L-homoserine. ATP + L-Homoserine <=> ADP + O-Phospho-L-homoserine (R01771, EC 2.7.1.39). Catalysed by homoserine kinase: ECNIH4_19500.
(5) O-Phospho-L-homoserine => L-Threonine. O-Phospho-L-homoserine + H2O <=> L-Threonine + Orthophosphate (R01466, EC 4.2.3.1). Catalysed by threonine synthase: ECNIH4_19495.

Reaction sequence 2
(1) 3-Phospho-D-glycerate <=> 3-Phosphonooxypyruvate. 3-Phospho-D-glycerate + NAD+ <=> 3-Phosphonooxypyruvate + NADH + H+ (R01513, EC 1.1.1.95). Catalysed by D-3-phosphoglycerate dehydrogenase / 2-oxoglutarate reductase: ECNIH4_04370.
(2) 3-Phosphonooxypyruvate <=> O-Phospho-L-serine. O-Phospho-L-serine + 2-Oxoglutarate <=> 3-Phosphonooxypyruvate + L-Glutamate (R04173, EC 2.6.1.52). Catalysed by phosphoserine aminotransferase: ECNIH4_15015.
(3) O-Phospho-L-serine => L-Serine. O-Phospho-L-serine + H2O <=> L-Serine + Orthophosphate (R00582, EC 3.1.3.3). Catalysed by phosphoserine phosphatase: serB (ECNIH4_19590).

Reaction sequence 3
(1) Choline => Betaine aldehyde. Choline + Acceptor <=> Betaine aldehyde + Reduced acceptor (R01025, EC 1.1.99.1). Catalysed by choline dehydrogenase: ECNIH4_16710.
(2) Betaine aldehyde => Betaine. Betaine aldehyde + NAD+ + H2O <=> Betaine + NADH + 2 H+ (R02565, EC 1.2.1.8). Catalysed by betaine-aldehyde dehydrogenase: ECNIH4_16705. Alternatively: Betaine aldehyde + NADP+ + H2O <=> Betaine + NADPH + 2 H+ (R02566, EC 1.2.1.8). Catalysed by betaine-aldehyde dehydrogenase: ECNIH4_16705.

Reaction sequence 4
(1) Glycine + Lipoylprotein <=> [Protein]-S8-aminomethyldihydrolipoyllysine + CO2 (R03425, EC 1.4.4.2). Catalysed by glycine cleavage system P protein (glycine dehydrogenase): ECNIH4_04415.
(2) [Protein]-S8-aminomethyldihydrolipoyllysine + Tetrahydrofolate <=> Dihydrolipoylprotein + 5,10-Methylenetetrahydrofolate + Ammonia (R04125, EC 2.1.2.10). Catalysed by glycine cleavage system T protein (aminomethyltransferase): gcvT (ECNIH4_04405).
(3) Dihydrolipoylprotein => Lipoylprotein. Dihydrolipoylprotein + NAD+ <=> Lipoylprotein + NADH + H+ (R03815, EC 1.8.1.4). Catalysed by dihydrolipoyl dehydrogenase: ECNIH4_19005.
(4) From the substrate of step 2: Glycine + Tetrahydrofolate => Ammonia + 5,10-Methylenetetrahydrofolate. Glycine + Tetrahydrofolate + NAD+ <=> 5,10-Methylenetetrahydrofolate + Ammonia + CO2 + NADH + H+ (R01221, EC 1.4.1.27). Catalysed by glycine cleavage system P protein (glycine dehydrogenase): ECNIH4_04415; dihydrolipoyl dehydrogenase: ECNIH4_19005; glycine cleavage system T protein (aminomethyltransferase): gcvT; glycine cleavage system H protein: ECNIH4_04410.

Reaction sequence 5
(1) L-Serine + L-Homocysteine => L-Cystathionine. L-Serine + L-Homocysteine <=> L-Cystathionine + H2O (R01290, EC 4.2.1.22). Catalysed by cystathionine beta-synthase: ECNIH4_13225.
(2) L-Cystathionine <=> L-Cysteine. L-Cystathionine + H2O <=> L-Cysteine + Ammonia + 2-Oxobutanoate (R01001, EC 4.4.1.1). Catalysed by cystathionine gamma-lyase: ECNIH4_13230.

Further reactions
L-Aspartate 4-semialdehyde => L-2,4-Diaminobutanoate. L-Glutamate + L-Aspartate 4-semialdehyde <=> 2-Oxoglutarate + L-2,4-Diaminobutanoate (R06977, EC 2.6.1.76). Catalysed by diaminobutyrate-2-oxoglutarate transaminase: ECNIH4_07790.
Glycine <=> L-Serine. 5,10-Methylenetetrahydrofolate + Glycine + H2O <=> Tetrahydrofolate + L-Serine (R00945, EC 2.1.2.1). Catalysed by glycine hydroxymethyltransferase: ECNIH4_06145.
L-Serine => Pyruvate. L-Serine <=> Pyruvate + Ammonia (R00220, EC 4.3.1.17, 4.3.1.19). Catalysed by L-serine dehydratase: ECNIH4_09515, ECNIH4_04795; threonine dehydratase: ECNIH4_03270, ECNIH4_22025.
L-2,4-Diaminobutanoate => 1,3-Diaminopropane. L-2,4-Diaminobutanoate <=> 1,3-Diaminopropane + CO2 (R07650, EC 4.1.1.86). Catalysed by L-2,4-diaminobutyrate decarboxylase: ECNIH4_07785.
L-Threonine <=> Glycine. L-Threonine <=> Glycine + Acetaldehyde (R00751, EC 4.1.2.48). Catalysed by threonine aldolase: ECNIH4_15230.
Glycine <=> L-2-Amino-3-oxobutanoic acid. Acetyl-CoA + Glycine <=> CoA + L-2-Amino-3-oxobutanoic acid (R00371, EC 2.3.1.29). Catalysed by glycine C-acetyltransferase: ECNIH4_00795.
Aminoacetone => Methylglyoxal. Aminoacetone + H2O + Oxygen <=> Methylglyoxal + Ammonia + Hydrogen peroxide (R02529, EC 1.4.3.21). Catalysed by primary-amine oxidase: tynA (ECNIH4_12430).
Glycine <=> L-Allothreonine. L-Allothreonine <=> Glycine + Acetaldehyde (R06171, EC 4.1.2.48). Catalysed by threonine aldolase: ECNIH4_15230.
L-Allothreonine => L-2-Amino-3-oxobutanoic acid. L-Allothreonine + NADP+ <=> L-2-Amino-3-oxobutanoic acid + NADPH + H+ (R10851, EC 1.1.1.381). Catalysed by 3-hydroxy acid dehydrogenase / malonic semialdehyde reductase: ECNIH4_12505.
L-Threonine => 2-Oxobutanoate. L-Threonine <=> 2-Oxobutanoate + Ammonia (R00996, EC 4.3.1.19). Catalysed by threonine dehydratase: ECNIH4_03270, ECNIH4_22025.
L-Threonine => L-2-Amino-3-oxobutanoic acid. L-Threonine + NAD+ <=> L-2-Amino-3-oxobutanoic acid + NADH + H+ (R01465, EC 1.1.1.103). Catalysed by threonine 3-dehydrogenase: tdh (ECNIH4_00800).
L-Serine <=> D-Serine (R00589, EC 5.1.1.10). Catalysed by amino-acid racemase: ECNIH4_04610.
D-Serine <=> Pyruvate. D-Serine <=> Pyruvate + Ammonia (R00221, EC 4.3.1.18). Catalysed by D-serine dehydratase: ECNIH4_00345.
L-Serine => L-Cysteine. L-Serine + Hydrogen sulfide <=> L-Cysteine + H2O (R00891, EC 4.2.1.22). Catalysed by cystathionine beta-synthase: ECNIH4_13225.
L-Serine => Phosphatidylserine. CDP-diacylglycerol + L-Serine <=> CMP + Phosphatidylserine (R01800, EC 2.7.8.8). Catalysed by CDP-diacylglycerol---serine O-phosphatidyltransferase: pssA (ECNIH4_05975).
L-Serine => L-Tryptophan. L-Serine + Indoleglycerol phosphate <=> L-Tryptophan + D-Glyceraldehyde 3-phosphate + H2O (R02722, EC 4.2.1.20). Catalysed by tryptophan synthase alpha chain: ECNIH4_10510; tryptophan synthase beta chain: ECNIH4_10515.
D-Glycerate <=> Hydroxypyruvate. D-Glycerate + NAD+ <=> Hydroxypyruvate + NADH + H+ (R01388, EC 1.1.1.81). Catalysed by glyoxylate/hydroxypyruvate/2-ketogluconate reductase: ECNIH4_01045; glyoxylate/hydroxypyruvate reductase: ghrA (ECNIH4_14400).
D-Glycerate <=> Hydroxypyruvate. D-Glycerate + NADP+ <=> Hydroxypyruvate + NADPH + H+ (R01392, EC 1.1.1.79, 1.1.1.81). Catalysed by glyoxylate/hydroxypyruvate/2-ketogluconate reductase: ECNIH4_01045; glyoxylate/hydroxypyruvate reductase: ghrA.
D-Glycerate => 2-Phospho-D-glycerate. D-Glycerate + ATP <=> 2-Phospho-D-glycerate + ADP (R08572, EC 2.7.1.165). Catalysed by glycerate 2-kinase: ECNIH4_04850.
2-Phospho-D-glycerate <=> 3-Phospho-D-glycerate (R01518, EC 5.4.2.11, 5.4.2.12). Catalysed by 2,3-bisphosphoglycerate-dependent phosphoglycerate mutase: gpmA (ECNIH4_15925); 2,3-bisphosphoglycerate-independent phosphoglycerate mutase: ECNIH4_00825; 2,3-bisphosphoglycerate-dependent phosphoglycerate mutase: ECNIH4_19545.

Name of this pathway: Glycine, serine and threonine metabolism - Enterobacter cloacae ECNIH4
KEGG pathway ecln00260
Class: Metabolism > Amino acid metabolism

Serine is derived from 3-phospho-D-glycerate, an intermediate of glycolysis, and glycine is derived from serine. Threonine is an essential amino acid, which animals cannot synthesize. In bacteria and plants, threonine is derived from aspartate.

Modules complete in this genome
Serine biosynthesis, glycerate-3P => serine (M00020)
Cysteine biosynthesis, homocysteine + serine => cysteine (M00338)
Threonine biosynthesis, aspartate => homoserine => threonine (M00018)
Betaine biosynthesis, choline => betaine (M00555)
Glycine cleavage system (M00621)
